De Novo Triacylglycerol Biosynthesis TG(i-22:0/12:0/8:0) (SMP0041620, PW042524)

Organism: Homo sapiens
Category: Metabolite Pathway / Metabolic

Description:
A triglyceride (TG, triacylglycerol, TAG, or triacylglyceride) is an ester derived from glycerol and three fatty acids. Triglycerides are the main constituents of body fat in humans and other animals, as well as vegetable fat. They are also present in the blood to enable the bidirectional transference of adipose fat and blood glucose from the liver, and are a major component of human skin oils. (Wikipedia) De novo biosynthesis of triglycerides is also known as the phosphatidic acid pathway, and it is mainly associated with the liver and adipose tissue. All membrane-localized enzymes are coloured dark green in the image. First, dihydroxyacetone phosphate (or glycerone phosphate) from glycolysis is used by the cytosolic enzyme glycerol-3-phosphate dehydrogenase [NAD(+)] to synthesize sn-glycerol 3-phosphate. Second, the mitochondrial outer membrane enzyme glycerol-3-phosphate acyltransferase esterifies an acyl-group to the sn-1 position of sn-glycerol 3-phosphate to form 1-acyl-sn-glycerol 3-phosphate (lysophosphatidic acid or LPA). The next three steps are localized to the endoplasmic reticulum membrane. The enzyme 1-acyl-sn-glycerol-3-phosphate acyltransferase converts LPA into phosphatidic acid (1,2-diacyl-sn-glycerol 3-phosphate) by esterifying an acyl-group to the sn-2 position of the glycerol backbone. Next, magnesium-dependent phosphatidate phosphatase catalyzes the conversion of phosphatidic acid into diacylglycerol. Last, the enzyme diacylglycerol O-acyltransferase synthesizes triacylglycerol from diacylglycerol and a fatty acyl-CoA.

Reactions and transport:
1. NADH + Dihydroxyacetone phosphate + Hydrogen Ion => NAD + Glycerol 3-phosphate; catalysed by Glycerol-3-phosphate dehydrogenase [NAD(+)], cytoplasmic (GPD1)
2. Isodocosanoyl-CoA + Glycerol 3-phosphate => Coenzyme A + LPA(i-22:0/0:0); catalysed by Glycerol-3-phosphate acyltransferase 1, mitochondrial (GPAM)
3. LPA(i-22:0/0:0) + Lauroyl-CoA => Coenzyme A + PA(i-22:0/12:0); catalysed by 1-acyl-sn-glycerol-3-phosphate acyltransferase alpha (AGPAT1)
4. Water + PA(i-22:0/12:0) => DG(i-22:0/12:0/0:0) + Phosphate; catalysed by Phosphatidate phosphatase LPIN1 (LPIN1)
5. DG(i-22:0/12:0/0:0) + Octanoyl-CoA => Coenzyme A + TG(i-22:0/12:0/8:0); catalysed by Diacylglycerol O-acyltransferase 1 (DGAT1)

Linked pathways:
Glycolysis via Dihydroxyacetone phosphate

Proteins:
Glycerol-3-phosphate acyltransferase 1, mitochondrial (GPAM, Q9HCL2); Glycerol-3-phosphate dehydrogenase [NAD(+)], cytoplasmic (GPD1, P21695); 1-acyl-sn-glycerol-3-phosphate acyltransferase alpha (AGPAT1, Q99943); Diacylglycerol O-acyltransferase 1 (DGAT1, O75907); Phosphatidate phosphatase LPIN1 (LPIN1, Q14693)

Metabolites:
Coenzyme A; DG(i-22:0/12:0/0:0); Dihydroxyacetone phosphate; Glycerol 3-phosphate; Hydrogen Ion; Isodocosanoyl-CoA; LPA(i-22:0/0:0); Lauroyl-CoA; NAD; NADH; Octanoyl-CoA; PA(i-22:0/12:0); Phosphate; TG(i-22:0/12:0/8:0); Water

References:
PMID 18238778, PMID 21873652, PMID 16214399, PMID 8944226, PMID 24549054, PMID 7772607, PMID 14702039, PMID 17974005